AGORA2 Clostridium tyrobutyricum DSM 2637: Thiamine metabolism
Organism: Clostridium tyrobutyricum DSM 2637
13 reactions and 15 genes.

- 5-amino-1-(5-phospho-D-ribosyl)imidazole + H2O → 4-Amino-5-hydroxymethyl-2-methylpyrimidine + glycolaldehyde + 0.5 O2 + phosphate in the cytosol. 4-amino-5-hydroxymethyl-2-methylpyrimidine synthetase, encoded by g.207086.CDS.2681.
- 4-Amino-5-hydroxymethyl-2-methylpyrimidine + ATP → 4-Amino-2-methyl-5-phosphomethylpyrimidine + ADP + H+ in the cytosol. hydroxymethylpyrimidine kinase (ATP) (EC 2.7.1.49), encoded by 1121342.3.peg.628.
- 4-Amino-2-methyl-5-phosphomethylpyrimidine + ATP → 2-Methyl-4-amino-5-hydroxymethylpyrimidine diphosphate + ADP in the cytosol. phosphomethylpyrimidine kinase (EC 2.7.4.7), encoded by 1121342.4.3050_18.peg.
- 2-Methyl-4-amino-5-hydroxymethylpyrimidine diphosphate + 4-Methyl-5-(2-phosphoethyl)-thiazole + H+ → Diphosphate + Thiamin monophosphate in the cytosol. thiamine-phosphate diphosphorylase (EC 2.5.1.3), encoded by 1121342.3.peg.1949 or 1121342.3.peg.630.
- ATP + Thiamin monophosphate → ADP + Thiamine diphosphate in the cytosol. thiamine-phosphate kinase (EC 2.7.4.16), encoded by g.207086.CDS.962.
- 2-Methyl-4-amino-5-hydroxymethylpyrimidine diphosphate + 4-Methyl-5-[2-(phosphonooxy)ethyl]-1,3-thiazole-2-carboxylate + 2 H+ ⇌ CO2 + Diphosphate + Thiamin monophosphate in the cytosol. Thiamine-phosphate diphosphorylase, encoded by 1121342.4.1462_5.peg or 1121342.4.3048_5.peg.
- 5-amino-1-(5-phospho-D-ribosyl)imidazole + H2O + NAD+ → 4-Amino-2-methyl-5-phosphomethylpyrimidine + 2 Formate + 3 H+ + NADH in the cytosol. 4-amino-2-methyl-5-phosphomethylpyrimidine synthetase, encoded by 1121342.3.peg.1606.
- 5-amino-1-(5-phospho-D-ribosyl)imidazole + S-Adenosyl-L-methionine → 4-Amino-2-methyl-5-phosphomethylpyrimidine + carbon monoxide + 5-Deoxyadenosine + Formate + 2 H+ + L-methionine in the cytosol. 4-amino-2-methyl-5-phosphomethylpyrimidine synthetase, encoded by 1121342.4.1712_16.peg.
- 4-Methyl-5-(2-hydroxyethyl)-thiazole + ATP → 4-Methyl-5-(2-phosphoethyl)-thiazole + ADP + H+ in the cytosol. hydroxyethylthiazole kinase (EC 2.7.1.50), encoded by g.207086.CDS.1145.
- Adenylyl-[ThiS protein] + S-sulfanylcysteine-[IscS protein] + NADPH ⇌ AMP + HS-[IscS protein] + NADP+ + Thiocarboxy-[ThiS protein] in the cytosol. tRNA uracil 4-sulfurtransferase, encoded by 1121342.4.2473_21.peg.
- 1-deoxy-D-xylulose 5-phosphate + Iminoglycine + Thiocarboxy-[ThiS protein] ⇌ 2-[(2R,5Z)-2-Carboxy-4-methylthiazol-5(2H)-ylidene]ethyl phosphate + 2 H2O + H+ + [ThiS protein] in the cytosol. Thiazole synthase, encoded by 1121342.4.1464.peg.
- ATP + L-cysteine + 1-deoxy-D-xylulose 5-phosphate + L-tyrosine → 4-Hydroxy-benzyl alcohol + 4-Methyl-5-(2-phosphoethyl)-thiazole + L-alanine + AMP + CO2 + H2O + H+ + Diphosphate in the cytosol. thiazole phosphate synthesis, encoded by 1121342.3.peg.1947.
- ATP + Thiamin → AMP + H+ + Thiamine diphosphate in the cytosol. Thiamin Pyrophosphokinase (Ec 2.7.6.2), encoded by g.207086.CDS.539.

Genes: g.207086.CDS.2681, 1121342.3.peg.1606, 1121342.4.1712_16.peg, 1121342.4.1464.peg, g.207086.CDS.1145, 1121342.3.peg.628, 1121342.4.3050_18.peg, 1121342.4.2473_21.peg, 1121342.3.peg.1947, g.207086.CDS.539, g.207086.CDS.962, 1121342.3.peg.1949, 1121342.3.peg.630, 1121342.4.1462_5.peg, 1121342.4.3048_5.peg